Homo sapiens (SystemsBioinformatics/ecmtool): Vitamin B6 Metabolism
Organism: Homo sapiens
8 reactions and 4 genes.

- ATP C10H12N5O13P3 + Pyridoxamine => ADP C10H12N5O10P2 + H+ + Pyridoxamine 5'-phosphate in the cytosol. Pyridoxamine kinase (EC 2.7.1.35), encoded by PDXK.
- H2O + O2 + Pyridoxamine 5'-phosphate => Hydrogen peroxide + Ammonium + Pyridoxal 5'-phosphate in the cytosol. Pyridoxamine 5'-phosphate oxidase (EC 1.4.3.5), encoded by PNPO.
- O2 + Pyridoxine 5'-phosphate <=> Hydrogen peroxide + Pyridoxal 5'-phosphate in the cytosol. Pyridoxine 5'-phosphate oxidase (EC 1.4.3.5), encoded by PNPO.
- H2O + Pyridoxal 5'-phosphate => Phosphate + Pyridoxal in the cytosol. Pyridoxal 5-phosphate phosphatase (EC 3.1.3.74), encoded by PDXP.
- H2O + O2 + Pyridoxal => 4-Pyridoxate + Hydrogen peroxide in the cytosol. Pyridoxal dehydrogenase (EC 1.2.3.8), encoded by AOX1.
- ATP C10H12N5O13P3 + Pyridoxal => ADP C10H12N5O10P2 + H+ + Pyridoxal 5'-phosphate in the cytosol. Pyridoxal kinase (EC 2.7.1.35), encoded by PDXK.
- H2O + Pyridoxine 5'-phosphate => Phosphate + Pyridoxine in the cytosol. Pyridoxine 5-phosphate phosphatase (EC 3.1.3.74), encoded by PDXP.
- ATP C10H12N5O13P3 + Pyridoxine => ADP C10H12N5O10P2 + H+ + Pyridoxine 5'-phosphate in the cytosol. Pyridoxine kinase (EC 2.7.1.35), encoded by PDXK.

Genes: PNPO, PDXP, PDXK, AOX1